One subsystem of C_acetobutylicum (DriesClose/Validation-PaRMMoSaHN), a genome-scale metabolic model of an organism or community that the file does not name: 11 reactions and 11 genes.

reaction | equation | compartment | EC | gene rule | PMID
1-(5-phospho-D-ribosyl)-ATP:diphosphate phospho-alpha-D-ribosyl-transferase | ATP + PRPP -> PPi + H+ + Phosphoribosyl-ATP | cytosol | 2.4.2.17 | BCPNCO_04945 | -
Phosphoribosyl-ATP pyrophosphohydrolase | H2O + Phosphoribosyl-ATP -> PPi + 2 H+ + Phosphoribosyl-AMP | cytosol | 3.6.1.31 | BCPNCO_04980 | -
1-(5-phospho-D-ribosyl)-AMP 1,6-hydrolase | H2O + Phosphoribosyl-AMP <-> phosphoribosylformiminoaicar-phosphate | cytosol | 3.5.4.19 | BCPNCO_04975 | -
N-(5'-Phospho-D-ribosylformimino)-5-amino-1- (5''-phospho-D-ribosyl)-4-imidazolecarboxamide ketol-isomerase | H+ + phosphoribosylformiminoaicar-phosphate <-> phosphoribulosylformimino-AICAR-phosphate | cytosol | 5.3.1.16 | BCPNCO_04965 | -
Imidazole-glycerol-3-phosphate synthase | 2 H+ + L-Glutamate + D-erythro-imidazol-glycerol-phosphate + AICAR <-> L-Glutamine + phosphoribulosylformimino-AICAR-phosphate | cytosol | 4.3.2.10 | BCPNCO_04960 and BCPNCO_04970 | -
L-Histidinol-phosphate phosphohydrolase | H2O + L-histidinol-phosphate -> Phosphate + L-Histidinol | cytosol | 3.1.3.15 | BCPNCO_13975 | -
L-Histidinol:NAD+ oxidoreductase | H2O + 2 NAD + L-Histidinol -> 3 H+ + 2 NADH + L-Histidine | cytosol | 1.1.1.23 | BCPNCO_04950 | -
L-Histidinol:NAD+ oxidoreductase | NAD + L-Histidinol <-> H+ + NADH + L-Histidinal | cytosol | 1.1.1.23 | BCPNCO_04950 | -
L-Histidinal:NAD+ oxidoreductase | H2O + NAD + L-Histidinal -> 2 H+ + NADH + L-Histidine | cytosol | 1.1.1.23 | BCPNCO_04950 | -
5-Amino-2-oxopentanoate:2-oxoglutarate aminotransferase | 2-Oxoglutarate + L-histidinol-phosphate <-> L-Glutamate + imidazole acetol-phosphate | cytosol | 2.6.1.9 | BCPNCO_07155 or BCPNCO_15480 | -
D-erythro-1-(Imidazol-4-yl)glycerol 3-phosphate hydro-lyase | D-erythro-imidazol-glycerol-phosphate -> H2O + imidazole acetol-phosphate | cytosol | 4.2.1.19 | BCPNCO_04955 | -

Genes: BCPNCO_04945, BCPNCO_04950, BCPNCO_13975, BCPNCO_07155, BCPNCO_15480, BCPNCO_04955, BCPNCO_04980, BCPNCO_04975, BCPNCO_04960, BCPNCO_04970, BCPNCO_04965

Subsystem: L-histidine biosynthesis